Transport [m, mm] in Saccharomyces cerevisiae S288C
Subsystem of The Consensus Genome-Scale Metabolic Model of Yeast (hongzhonglu/digital_cell_course), a genome-scale metabolic model of Saccharomyces cerevisiae S288C. It holds 6 reactions and 3 genes.

reaction | equation | compartment | EC | gene rule | PMID
H+ transport, mitochondrion-mitochondrial membrane | H+ [mitochondrion] <-> H+ [mitochondrial membrane] | several | - | - | -
glycerol 3-phosphate transport, mitochondrion-mitochondrial membrane | glycerol 3-phosphate [mitochondrion] <-> glycerol 3-phosphate [mitochondrial membrane] | several | - | - | -
CMP transport, mitochondrion-mitochondrial membrane | CMP [mitochondrion] <-> CMP [mitochondrial membrane] | several | - | RIM2 | -
CTP transport, mitochondrion-mitochondrial membrane | CTP [mitochondrion] <-> CTP [mitochondrial membrane] | several | - | RIM2 | -
phosphate transport, mitochondrion-mitochondrial membrane | phosphate [mitochondrion] <-> phosphate [mitochondrial membrane] | several | - | PIC2 or MIR1 | -
diphosphate transport, mitochondrion-mitochondrial membrane | diphosphate [mitochondrion] <-> diphosphate [mitochondrial membrane] | several | - | - | -